One subsystem of Andres (Talon-Jost/SynCom), a genome-scale metabolic model of an organism or community that the file does not name: 34 reactions and 2 genes.

1. Acyl-CoA:2-acyl-sn-glycerol-3-phosphate O-acyltransferase, EC 2.3.1.51
   Acyl-CoA + 2-Acyl-sn-glycerol 3-phosphate => H+ + CoA + 1,2-diacyl-sn-glycerol 3-phosphate  (cytosol)
   Genes: gnl_DSMZ_unitig_0_quiver_consensus_33030_32299
   KEGG R02242; MetaNetX MNXR107401

2. Acyl-CoA:sn-glycerol-3-phosphate 2-O-acyltransferase, EC 2.3.1.15
   Glycerol-3-phosphate + Acyl-CoA => CoA + 2-Acyl-sn-glycerol 3-phosphate  (cytosol)
   Genes: gnl_DSMZ_unitig_0_quiver_consensus_1308840_1306381
   KEGG R06872; MetaNetX MNXR110603

3. 1-tetradecanoyl-sn-glycerol 3-phosphate O-acyltransferase (n-C12:0), EC 2.3.1.51
   H+ + Dodecanoyl-ACP + 1-dodecanoyl-sn-glycerol 3-phosphate => ACP + 1,2-didodecanoyl-sn-glycerol 3-phosphate  (cytosol)
   Genes: gnl_DSMZ_unitig_0_quiver_consensus_33030_32299

4. 1-tetradecanoyl-sn-glycerol 3-phosphate O-acyltransferase (n-C14:0), EC 2.3.1.51
   H+ + Myristoyl-ACP + 1-tetradecanoyl-sn-glycerol 3-phosphate <=> ACP + 1,2-ditetradecanoyl-sn-glycerol 3-phosphate  (cytosol)
   Genes: gnl_DSMZ_unitig_0_quiver_consensus_33030_32299
   MetaNetX MNXR120588

5. glycerol-3-phosphate acyltransferase (C14:0), EC 2.3.1.15
   Glycerol-3-phosphate + Myristoyl-ACP <=> ACP + 1-tetradecanoyl-sn-glycerol 3-phosphate  (cytosol)
   Genes: gnl_DSMZ_unitig_0_quiver_consensus_1308840_1306381
   MetaNetX MNXR120583

6. myristoyl-1-acylglycerol-3-phosphate O-acyltransferase, EC 2.3.1.51
   H+ + Myristoyl-CoA + 1-tetradecanoyl-sn-glycerol 3-phosphate => CoA + 1,2-ditetradecanoyl-sn-glycerol 3-phosphate  (cytosol)
   Genes: gnl_DSMZ_unitig_0_quiver_consensus_33030_32299
   MetaNetX MNXR120587

7. 1-tetradec-7-enoyl-sn-glycerol 3-phosphate O-acyltransferase (n-C14:1), EC 2.3.1.51
   Tetradecenoyl-ACP + 1-tetradec-7-enoyl-sn-glycerol 3-phosphate => ACP + 1,2-ditetradec-7-enoyl-sn-glycerol 3-phosphate  (cytosol)
   Genes: gnl_DSMZ_unitig_0_quiver_consensus_33030_32299

8. 1-hexadecanoyl-sn-glycerol 3-phosphate O-acyltransferase (n-C16:0), EC 2.3.1.51
   Palmitoyl-ACP + 1-hexadecanoyl-sn-glycerol 3-phosphate => ACP + 1,2-dihexadecanoyl-sn-glycerol 3-phosphate  (cytosol)
   Genes: gnl_DSMZ_unitig_0_quiver_consensus_33030_32299

9. 1-hexadec-7-enoyl-sn-glycerol 3-phosphate O-acyltransferase (n-C16:1), EC 2.3.1.51
   Hexadecenoyl-ACP + 1-hexadec-9-enoyl-sn-glycerol 3-phosphate => ACP + 1,2-dihexadec-9-enoyl-sn-glycerol 3-phosphate  (cytosol)
   Genes: gnl_DSMZ_unitig_0_quiver_consensus_33030_32299

10. 1-octadecanoyl-sn-glycerol 3-phosphate O-acyltransferase (n-C18:0), EC 2.3.1.51
   H+ + Octadecanoyl-ACP + 1-octadecanoyl-sn-glycerol 3-phosphate => ACP + 1,2-dioctadecanoyl-sn-glycerol 3-phosphate  (cytosol)
   Genes: gnl_DSMZ_unitig_0_quiver_consensus_33030_32299

11. 1-octadec-7-enoyl-sn-glycerol 3-phosphate O-acyltransferase (n-C18:1), EC 2.3.1.51
   Octadecenoyl-ACP + 1-octadec-11-enoyl-sn-glycerol 3-phosphate => ACP + 1,2-dioctadec-11-enoyl-sn-glycerol 3-phosphate  (cytosol)
   Genes: gnl_DSMZ_unitig_0_quiver_consensus_33030_32299

12. glycerol-3-phosphate acyltransferase (C12:0), EC 2.3.1.15
   Glycerol-3-phosphate + Dodecanoyl-ACP => ACP + 1-dodecanoyl-sn-glycerol 3-phosphate  (cytosol)
   Genes: gnl_DSMZ_unitig_0_quiver_consensus_1308840_1306381

13. glycerol-3-phosphate acyltransferase (C14:1), EC 2.3.1.15
   H+ + Glycerol-3-phosphate + Tetradecenoyl-ACP => ACP + 1-tetradec-7-enoyl-sn-glycerol 3-phosphate  (cytosol)
   Genes: gnl_DSMZ_unitig_0_quiver_consensus_1308840_1306381

14. glycerol-3-phosphate acyltransferase (C16:0), EC 2.3.1.15
   H+ + Glycerol-3-phosphate + Palmitoyl-ACP => ACP + 1-hexadecanoyl-sn-glycerol 3-phosphate  (cytosol)
   Genes: gnl_DSMZ_unitig_0_quiver_consensus_1308840_1306381

15. glycerol-3-phosphate: acyl-coa acyltransferase (16:0), EC 2.3.1.15
   CoA + 1-hexadecanoyl-sn-glycerol 3-phosphate => H+ + Glycerol-3-phosphate + Palmitoyl-CoA  (cytosol)
   Genes: gnl_DSMZ_unitig_0_quiver_consensus_1308840_1306381

16. glycerol-3-phosphate acyltransferase (C16:1), EC 2.3.1.15
   H+ + Glycerol-3-phosphate + Hexadecenoyl-ACP => ACP + 1-hexadec-9-enoyl-sn-glycerol 3-phosphate  (cytosol)
   Genes: gnl_DSMZ_unitig_0_quiver_consensus_1308840_1306381

17. glycerol-3-phosphate acyltransferase (C18:0), EC 2.3.1.15
   Glycerol-3-phosphate + Octadecanoyl-ACP => ACP + 1-octadecanoyl-sn-glycerol 3-phosphate  (cytosol)
   Genes: gnl_DSMZ_unitig_0_quiver_consensus_1308840_1306381

18. stearoyl-1-acylglycerol-3-phosphate O-acyltransferase, EC 2.3.1.51
   H+ + strcoa + 1-octadecanoyl-sn-glycerol 3-phosphate => CoA + 1,2-dioctadecanoyl-sn-glycerol 3-phosphate  (cytosol)
   Genes: gnl_DSMZ_unitig_0_quiver_consensus_33030_32299

19. glycerol-3-phosphate acyltransferase (C18:1), EC 2.3.1.15
   H+ + Glycerol-3-phosphate + Octadecenoyl-ACP => ACP + 1-octadec-11-enoyl-sn-glycerol 3-phosphate  (cytosol)
   Genes: gnl_DSMZ_unitig_0_quiver_consensus_1308840_1306381

20. myristoyl-glycerol-3-phosphate O-acyltransferase, EC 2.3.1.15
   Glycerol-3-phosphate + Myristoyl-CoA => CoA + 1-tetradecanoyl-sn-glycerol 3-phosphate  (cytosol)
   Genes: gnl_DSMZ_unitig_0_quiver_consensus_1308840_1306381

21. acyl-CoA:sn-glycerol-3-phosphate 1-O-acyltransferase, EC 2.3.1.15
   Glycerol-3-phosphate + strcoa => CoA + 1-octadecanoyl-sn-glycerol 3-phosphate  (cytosol)
   Genes: gnl_DSMZ_unitig_0_quiver_consensus_1308840_1306381

22. isoheptadecanoyl-glycerol-3-phosphate O-acyltransferase, EC 2.3.1.15
   Glycerol-3-phosphate + fa11coa => CoA + 1-isoheptadecanoyl-sn-glycerol 3-phosphate  (cytosol)
   Genes: gnl_DSMZ_unitig_0_quiver_consensus_1308840_1306381

23. isoheptadecanoyl-1-acylglycerol-3-phosphate O-acyltransferase, EC 2.3.1.51
   fa11coa + 1-isoheptadecanoyl-sn-glycerol 3-phosphate => H+ + CoA + 1,2-diisoheptadecanoyl-sn-glycerol 3-phosphate  (cytosol)
   Genes: gnl_DSMZ_unitig_0_quiver_consensus_33030_32299

24. anteisoheptadecanoyl-glycerol-3-phosphate O-acyltransferase, EC 2.3.1.15
   Glycerol-3-phosphate + fa12coa => CoA + 1-anteisoheptadecanoyl-sn-glycerol 3-phosphate  (cytosol)
   Genes: gnl_DSMZ_unitig_0_quiver_consensus_1308840_1306381

25. anteisoheptadecanoyl-1-acylglycerol-3-phosphate O-acyltransferase, EC 2.3.1.51
   fa12coa + 1-anteisoheptadecanoyl-sn-glycerol 3-phosphate => H+ + CoA + 1,2-dianteisoheptadecanoyl-sn-glycerol 3-phosphate  (cytosol)
   Genes: gnl_DSMZ_unitig_0_quiver_consensus_33030_32299

26. isotetradecanoyl-glycerol-3-phosphate O-acyltransferase, EC 2.3.1.15
   Glycerol-3-phosphate + fa1coa => CoA + 1-isotetradecanoyl-sn-glycerol 3-phosphate  (cytosol)
   Genes: gnl_DSMZ_unitig_0_quiver_consensus_1308840_1306381

27. isotetradecanoyl-1-acylglycerol-3-phosphate O-acyltransferase, EC 2.3.1.51
   fa1coa + 1-isotetradecanoyl-sn-glycerol 3-phosphate => H+ + CoA + 1,2-diisotetradecanoyl-sn-glycerol 3-phosphate  (cytosol)
   Genes: gnl_DSMZ_unitig_0_quiver_consensus_33030_32299

28. isopentadecanoyl-glycerol-3-phosphate O-acyltransferase, EC 2.3.1.15
   Glycerol-3-phosphate + fa3coa => CoA + 1-isopentadecanoyl-sn-glycerol 3-phosphate  (cytosol)
   Genes: gnl_DSMZ_unitig_0_quiver_consensus_1308840_1306381

29. isopentadecanoyl-1-acylglycerol-3-phosphate O-acyltransferase, EC 2.3.1.51
   fa3coa + 1-isopentadecanoyl-sn-glycerol 3-phosphate => H+ + CoA + 1,2-diisopentadecanoyl-sn-glycerol 3-phosphate  (cytosol)
   Genes: gnl_DSMZ_unitig_0_quiver_consensus_33030_32299

30. anteisopentadecanoyl-glycerol-3-phosphate O-acyltransferase, EC 2.3.1.15
   Glycerol-3-phosphate + fa4coa => CoA + 1-anteisopentadecanoyl-sn-glycerol 3-phosphate  (cytosol)
   Genes: gnl_DSMZ_unitig_0_quiver_consensus_1308840_1306381

31. anteisopentadecanoyl-1-acylglycerol-3-phosphate O-acyltransferase, EC 2.3.1.51
   fa4coa + 1-anteisopentadecanoyl-sn-glycerol 3-phosphate => H+ + CoA + 1,2-dianteisopentadecanoyl-sn-glycerol 3-phosphate  (cytosol)
   Genes: gnl_DSMZ_unitig_0_quiver_consensus_33030_32299

32. isohexadecanoyl-glycerol-3-phosphate O-acyltransferase, EC 2.3.1.15
   Glycerol-3-phosphate + fa6coa => CoA + 1-isohexadecanoyl-sn-glycerol 3-phosphate  (cytosol)
   Genes: gnl_DSMZ_unitig_0_quiver_consensus_1308840_1306381

33. isohexadecanoyl-1-acylglycerol-3-phosphate O-acyltransferase, EC 2.3.1.51
   fa6coa + 1-isohexadecanoyl-sn-glycerol 3-phosphate => H+ + CoA + 1,2-diisohexadecanoyl-sn-glycerol 3-phosphate  (cytosol)
   Genes: gnl_DSMZ_unitig_0_quiver_consensus_33030_32299

34. palmitoyl-1-acylglycerol-3-phosphate O-acyltransferase, EC 2.3.1.51
   Palmitoyl-CoA + 1-hexadecanoyl-sn-glycerol 3-phosphate => CoA + 1,2-dihexadecanoyl-sn-glycerol 3-phosphate  (cytosol)
   Genes: gnl_DSMZ_unitig_0_quiver_consensus_33030_32299

Subsystem: oleate biosynthesis III (cyanobacteria)